AGORA2 Helicobacter pylori CPY1313: O-glycan degradation
Organism: Helicobacter pylori CPY1313
4 reactions and 1 gene.
Reactions are grouped by the subsystem they have in other AGORA2 strains.

- CMP-N-acetyl-beta-neuraminate(2-) + ganglioside GM1 <=> CMP + GD1b + H+ in the cytoplasm. GD1b synthase, encoded by AYS61_RS00290.
- N-Acetyl-D-galactosaminyl-1,4-beta-N-acetylneuraminyl-2,3-alpha-D- galactosyl-1,4-beta-D-glucosylceramide + CMP-N-acetyl-beta-neuraminate(2-) <=> CMP + GD2 + H+ in the cytoplasm. GD2 synthase, encoded by AYS61_RS00290.
- CMP-N-acetyl-beta-neuraminate(2-) + GT1a <=> CMP + GQ1 + H+ in the cytoplasm. GQ1 synthase, encoded by AYS61_RS00290.
- CMP-N-acetyl-beta-neuraminate(2-) + N-acetylneuraminosyl-D-galactosyl-N-acetyl-D-galactosaminyl-(N-acetylneuraminosyl)-D-galactosyl-D-glucosylceramide dianion <=> CMP + GT1b + H+ in the cytoplasm. GT1b synthase, encoded by AYS61_RS00290.